One subsystem of Leptolyngbya_sp.O-77 (paromita98/RECONSTRUCTION-OF-GENOME-SCALE-METABOLIC-MODEL), a genome-scale metabolic model of an organism or community that the file does not name: 6 reactions and 2 genes.

reaction | equation | compartment | EC | gene rule | PMID
fumarate reductase | Fumarate + Menaquinol 8 => Succinate + Menaquinone 8 | cytosol | 1.3.5.1 | NZ_AP017367_1_1812953_1811457 | -
fumarate reductase complex (i.e. FRD, involved in anaerobic respiration, repressed in aerobic respiration) | Succinate + Ubiquinone-8 => Fumarate + Ubiquinol-8 | cytosol | 1.3.5.1 | NZ_AP017367_1_2051382_2053028 | -
fumarate reductase | Fumarate + 2-Demethylmenaquinol 8 => Succinate + 2-Demethylmenaquinone 8 | cytosol | 1.3.5.1 | NZ_AP017367_1_1812953_1811457 | -
Succinic dehydrogenase | Succinate + Ubiquinone-6 => Fumarate + Ubiquinol-6 | cytosol | 1.3.5.1 | NZ_AP017367_1_2051382_2053028 | -
succinate dehydrogenase (menaquinol 7:0 proton) | Fumarate [cytosol] + mql7 [extracellular space] <=> Succinate [cytosol] + Menaquinone 7 [extracellular space] | several | 1.3.5.1 | NZ_AP017367_1_1812953_1811457 | -
succinate dehydrogenase (methylmenaquinol 7: 0proton) | Fumarate [cytosol] + methymenaquinol 7 [extracellular space] => Succinate [cytosol] + methylmenaquinone 7 [extracellular space] | several | 1.3.5.1 | NZ_AP017367_1_1812953_1811457 | -

Subsystem: glycerol-3-phosphate to fumarate electron transfer